blankName (saracardoso/Metabolic_Models): Glycosphingolipid biosynthesis-ganglio series
Organism: Homo sapiens
32 reactions and 24 genes.

1. MAR00815, EC 2.4.1.92
   LacCer pool + UDP-N-acetyl-D-galactosamine → GA2 + H+ + UDP  (cytosol)
   Genes: B4GALNT1

2. MAR00816, EC 2.4.1.62
   GA2 + UDP-galactose → GA1 + H+ + UDP  (cytosol)
   Genes: B3GALT4

3. MAR00817, EC 2.4.99.4
   CMP-N-acetylneuraminate + GA1 → CMP + GM1b + H+  (cytosol)
   Genes: ST3GAL1 or ST3GAL4 or ST3GAL2 Closed in the default model.

4. MAR00822, EC 2.4.99.-
   CMP-N-acetylneuraminate + GM1b → CMP + GD1c + H+  (cytosol)
   Genes: ST8SIA5 Closed in the default model.

5. MAR00823, EC 2.4.99.-, 2.4.99.7
   CMP-N-acetylneuraminate + GM1b → CMP + GD1a + H+  (cytosol)
   Genes: ST6GALNAC5 or ST6GALNAC4 or ST6GALNAC6 or ST6GALNAC3 Closed in the default model.

6. MAR00838, EC 3.2.1.18
   GD1a + H2O → GM1 + N-acetylneuraminate  (cytosol)
   Genes: NEU2 or NEU3 or NEU4 or NEU1 Closed in the default model.

7. MAR00830, EC 3.2.1.23
   GM1 + H2O → galactose + GM2  (cytosol)
   Genes: LCT and GLB1L and GLB1 and TMPPE

8. MAR00828, EC 3.2.1.52
   GM2 + H2O → GM3 + N-acetylgalactosamine  (cytosol)
   Genes: HEXB or HEXD or HEXA

9. MAR00825, EC 3.2.1.18
   GM3 + H2O → LacCer pool + N-acetylneuraminate  (cytosol)
   Genes: NEU2 or NEU3 or NEU4 or NEU1 Closed in the default model.

10. MAR00824, EC 2.4.99.9
   CMP-N-acetylneuraminate + LacCer pool → CMP + GM3 + H+  (cytosol)
   Genes: ST3GAL5

11. MAR00827, EC 2.4.1.92
   GM3 + UDP-N-acetyl-D-galactosamine → GM2 + H+ + UDP  (cytosol)
   Genes: B4GALNT1 Closed in the default model.

12. MAR00829, EC 2.4.1.62
   GM2 + UDP-galactose → GM1 + H+ + UDP  (cytosol)
   Genes: B3GALT4

13. MAR00837, EC 2.4.99.4
   CMP-N-acetylneuraminate + GM1 → CMP + GD1a + H+  (cytosol)
   Genes: ST3GAL1 or ST3GAL4 or ST3GAL2 Closed in the default model.

14. MAR00839, EC 2.4.99.-
   CMP-N-acetylneuraminate + GD1a → CMP + GT1a + H+  (cytosol)
   Genes: ST8SIA5 Closed in the default model.

15. MAR00854, EC 2.4.99.8
   CMP-N-acetylneuraminate + GT1a → CMP + GQ1b + H+  (cytosol)
   Genes: ST8SIA1 Closed in the default model.

16. MAR00847, EC 3.2.1.18
   GQ1b + H2O → GT1b + N-acetylneuraminate  (cytosol)
   Genes: NEU2 or NEU3 or NEU4 or NEU1 Closed in the default model.

17. MAR00845, EC 3.2.1.18
   GT1b + H2O → GD1b + N-acetylneuraminate  (cytosol)
   Genes: NEU2 or NEU3 or NEU4 or NEU1 Closed in the default model.

18. MAR00844, EC 2.4.99.4
   CMP-N-acetylneuraminate + GD1b → CMP + GT1b + H+  (cytosol)
   Genes: ST3GAL1 or ST3GAL4 or ST3GAL2

19. MAR00846, EC 2.4.99.-
   CMP-N-acetylneuraminate + GT1b → CMP + GQ1b + H+  (cytosol)
   Genes: ST8SIA5 Closed in the default model.

20. MAR00848, EC 2.4.99.-
   CMP-N-acetylneuraminate + GT1b → CMP + GQ1balpha + H+  (cytosol)
   Genes: ST6GALNAC6

21. MAR00853, EC 2.4.99.8
   CMP-N-acetylneuraminate + GD1a → CMP + GT1b + H+  (cytosol)
   Genes: ST8SIA1 Closed in the default model.

22. MAR00852, EC 2.4.99.8
   CMP-N-acetylneuraminate + GM1 → CMP + GD1b + H+  (cytosol)
   Genes: ST8SIA1

23. MAR00850, EC 3.2.1.18
   GM2 + H2O → GA2 + N-acetylneuraminate  (cytosol)
   Genes: NEU2 or NEU3 or NEU4 or NEU1 Closed in the default model.

24. MAR00821, EC 3.2.1.52
   GA2 + H2O → LacCer pool + N-acetylgalactosamine  (cytosol)
   Genes: HEXB or HEXD or HEXA

25. MAR00849, EC 2.4.99.9
   CMP-N-acetylneuraminate + GA2 → CMP + GM2 + H+  (cytosol)
   Genes: ST6GALNAC2 or ST3GAL5

26. MAR00851, EC 2.4.99.8
   CMP-N-acetylneuraminate + GM2 → CMP + GD2 + H+  (cytosol)
   Genes: ST8SIA1 Closed in the default model.

27. MAR00843, EC 2.4.1.62
   GD2 + UDP-galactose → GD1b + H+ + UDP  (cytosol)
   Genes: B3GALT4

28. MAR00841, EC 2.4.99.8
   CMP-N-acetylneuraminate + GM3 → CMP + GD3 + H+  (cytosol)
   Genes: ST8SIA1

29. MAR00842, EC 2.4.1.92
   GD3 + UDP-N-acetyl-D-galactosamine → GD2 + H+ + UDP  (cytosol)
   Genes: B4GALNT1

30. MAR00855, EC 2.4.99.8, 2.4.99.-
   CMP-N-acetylneuraminate + GD3 → CMP + GT3 + H+  (cytosol)
   Genes: ST8SIA5 or ST8SIA1

31. MAR00819, EC 3.2.1.23
   GA1 + H2O → GA2 + galactose  (cytosol)
   Genes: LCT and GLB1L and GLB1 and TMPPE Closed in the default model.

32. MAR00820, EC 2.4.99.9
   CMP-N-acetylneuraminate + GA1 → CMP + GM1 + H+  (cytosol)
   Genes: ST3GAL5

Genes: B4GALNT1, B3GALT4, ST3GAL1, ST3GAL4, ST3GAL2, LCT, GLB1L, GLB1, TMPPE, ST3GAL5, HEXB, HEXD, HEXA, ST8SIA5, ST6GALNAC5, ST6GALNAC4, ST6GALNAC6, ST6GALNAC3, NEU2, NEU3, NEU4, NEU1, ST8SIA1, ST6GALNAC2